AGORA2 Dialister microaerophilus UPII 345 E: Nucleotide interconversion
Organism: Dialister microaerophilus UPII 345 E
37 reactions and 16 genes.

1. Adenylate Kinase (ADK1), EC 2.7.4.3
   AMP + ATP <=> 2 ADP  (cytosol)
   Genes: HMPREF9220_RS01175
   Rhea 12976; KEGG R00127; MetaNetX MNXR95450

2. Adenylosuccinate Synthase (ADSS), EC 6.3.4.4
   L-aspartate + GTP + IMP => N6-(1,2-Dicarboxyethyl)-AMP + GDP + 2 H+ + phosphate  (cytosol)
   Genes: HMPREF9220_RS00605
   Rhea 15756; KEGG R01135; MetaNetX MNXR95495

3. 3, 5-Bisphosphate Nucleotidase (BPNT), EC 3.1.3.7, 3.1.3.97
   H2O + adenosine 3,5-bismonophosphate(4-) => AMP + phosphate  (cytosol)
   Rhea 10043; KEGG R00188; MetaNetX MNXR96321

4. Cytidylate Kinase (CMP) (CYTK1), EC 2.7.4.14, 2.7.4.25
   ATP + CMP <=> ADP + CDP  (cytosol)
   Genes: HMPREF9220_RS06585
   Rhea 11603; KEGG R00512; MetaNetX MNXR97047

5. Nucleoside-Diphosphate Kinase (ATP:CDP) (NDPK3), EC 2.7.4.6
   ATP + CDP <=> ADP + CTP  (cytosol)
   Genes: HMPREF9220_RS00835
   Rhea 25240; KEGG R00570; MetaNetX MNXR101936

6. dCTP deaminase (DCTPD2), EC 3.5.4.13
   CTP + H2O + H+ => Ammonium + UTP  (cytosol)
   Genes: HMPREF9220_RS04100
   MetaNetX MNXR82167

7. CTP Synthase (NH3) (CTPS1), EC 6.3.4.2
   ATP + Ammonium + UTP => ADP + CTP + 2 H+ + phosphate  (cytosol)
   Genes: HMPREF9220_RS04670
   Rhea 16600; KEGG R00571; MetaNetX MNXR96944

8. ribonucleoside-triphosphate reductase (CTP) (RNTR3), EC 1.17.4.2
   CTP + Reduced thioredoxin => dCTP + H2O + Oxidized thioredoxin  (cytosol)
   Genes: HMPREF9220_RS03820
   KEGG R02022; MetaNetX MNXR104076

9. dCTP deaminase (DCTPD), EC 3.5.4.13
   dCTP + H2O + H+ => dUTP + Ammonium  (cytosol)
   Genes: HMPREF9220_RS04100
   Rhea 22683; KEGG R02325; MetaNetX MNXR97201

10. Nucleoside-Diphosphate Kinase (ATP:dUDP) (NDPK6), EC 2.7.4.6
   ATP + dUDP <=> ADP + dUTP  (cytosol)
   Genes: HMPREF9220_RS00835
   Rhea 28585; KEGG R02331; MetaNetX MNXR101938

11. Nucleoside-Diphosphate Kinase (ATP:dCDP) (NDPK7), EC 2.7.4.6
   ATP + dCDP <=> ADP + dCTP  (cytosol)
   Genes: HMPREF9220_RS00835
   Rhea 27681; KEGG R02326; MetaNetX MNXR101939

12. Nucleoside-Diphosphate Kinase (ATP:UDP) (NDPK2), EC 2.7.4.6
   ATP + UDP <=> ADP + UTP  (cytosol)
   Genes: HMPREF9220_RS00835
   Rhea 25101; KEGG R00156; MetaNetX MNXR101935

13. ribonucleoside-triphosphate reductase (UTP) (RNTR4), EC 1.17.4.2
   Reduced thioredoxin + UTP => dUTP + H2O + Oxidized thioredoxin  (cytosol)
   Genes: HMPREF9220_RS03820
   KEGG R02023; MetaNetX MNXR104079

14. Ribonucleoside-Diphosphate Reductase (CDP) (RNDR3), EC 1.17.4.1
   CDP + Reduced thioredoxin => dCDP + H2O + Oxidized thioredoxin  (cytosol)
   Genes: HMPREF9220_RS03785 and HMPREF9220_RS03780 and HMPREF9220_RS03775
   KEGG R02024; MetaNetX MNXR104064

15. Cytidylate Kinase (dCMP) (CYTK2), EC 2.7.4.13, 2.7.4.14, 2.7.4.25
   ATP + dCMP <=> ADP + dCDP  (cytosol)
   Genes: HMPREF9220_RS06585
   Rhea 25097; KEGG R01665; MetaNetX MNXR97053

16. Deoxyguanylate Kinase (dGMP:ATP) (DGK1), EC 2.7.4.12, 2.7.4.13, 2.7.4.8
   ATP + dGMP <=> ADP + dGDP  (cytosol)
   Genes: HMPREF9220_RS03425
   Rhea 12700; KEGG R02090; MetaNetX MNXR97320

17. Nucleoside-Diphosphate Kinase (ATP:dGDP) (NDPK5), EC 2.7.4.6
   ATP + dGDP <=> ADP + dGTP  (cytosol)
   Genes: HMPREF9220_RS00835
   Rhea 27693; KEGG R01857; MetaNetX MNXR96118

18. Nucleoside triphosphate tripolyhydrolase (NTPTP1), EC 3.1.5.1
   dGTP + H2O => Deoxyguanosine + triphosphate(5-)  (cytosol)
   Genes: HMPREF9220_RS04400
   MetaNetX MNXR69563

19. adenylate kinase (Inorganic triphosphate) (ADK2), EC 2.7.4.3
   AMP + triphosphate(5-) <=> ADP + Diphosphate  (cytosol)
   Genes: HMPREF9220_RS01175
   MetaNetX MNXR480

20. IMP Dehydrogenase (IMPD), EC 1.1.1.205
   H2O + IMP + NAD+ => H+ + NADH + Xanthosine 5-phosphate  (cytosol)
   Genes: HMPREF9220_RS06515
   Rhea 11711; KEGG R01130; MetaNetX MNXR100830

21. GMP Synthase (GMPS2), EC 6.3.5.2
   ATP + L-glutamine + H2O + Xanthosine 5-phosphate => AMP + L-glutamate + GMP + 2 H+ + Diphosphate  (cytosol)
   Genes: HMPREF9220_RS05425
   Rhea 11683; KEGG R01231; MetaNetX MNXR100384

22. Guanylate Kinase (GMP:ATP) (GK1), EC 2.7.4.8
   ATP + GMP <=> ADP + GDP  (cytosol)
   Genes: HMPREF9220_RS03425
   Rhea 20783; KEGG R00332; MetaNetX MNXR100144

23. guanylate kinase (GMPdATP) (GK2), EC 2.7.4.8
   dATP + GMP <=> dADP + GDP  (cytosol)
   Genes: HMPREF9220_RS03425
   MetaNetX MNXR69139

24. Nucleoside-Diphosphate Kinase (ATP:dADP) (NDPK8), EC 2.7.4.6
   ATP + dADP <=> ADP + dATP  (cytosol)
   Genes: HMPREF9220_RS00835
   Rhea 27677; KEGG R01137; MetaNetX MNXR101940

25. ATP:AMP Phosphotransferase Ec:2.7.4.11 (r0345)
   ATP + dAMP(2-) <=> ADP + dADP  (cytosol)
   Genes: HMPREF9220_RS01175
   MetaNetX MNXR68634

26. Nucleoside-Diphosphate Kinase (ATP:GDP) (NDPK1), EC 2.7.4.6
   ATP + GDP <=> ADP + GTP  (cytosol)
   Genes: HMPREF9220_RS00835
   Rhea 27689; KEGG R00330; MetaNetX MNXR96119

27. Ribonucleoside-Diphosphate Reductase (ADP) (RNDR1), EC 1.17.4.1
   ADP + Reduced thioredoxin => dADP + H2O + Oxidized thioredoxin  (cytosol)
   Genes: HMPREF9220_RS03780 and HMPREF9220_RS03785 and HMPREF9220_RS03775
   KEGG R02017; MetaNetX MNXR104060

28. Ribonucleoside-Diphosphate Reductase (GDP) (RNDR2), EC 1.17.4.1
   GDP + Reduced thioredoxin => dGDP + H2O + Oxidized thioredoxin  (cytosol)
   Genes: HMPREF9220_RS03775 and HMPREF9220_RS03780 and HMPREF9220_RS03785
   KEGG R02019; MetaNetX MNXR104062

29. Ribonucleoside-Diphosphate Reductase (UDP) (RNDR4), EC 1.17.4.1
   Reduced thioredoxin + UDP => dUDP + H2O + Oxidized thioredoxin  (cytosol)
   Genes: HMPREF9220_RS03780 and HMPREF9220_RS03785 and HMPREF9220_RS03775
   KEGG R02018; MetaNetX MNXR104066

30. ribonucleoside-triphosphate reductase (ATP) (RNTR1), EC 1.17.4.2
   ATP + Reduced thioredoxin => dATP + H2O + Oxidized thioredoxin  (cytosol)
   Genes: HMPREF9220_RS03820
   KEGG R02014; MetaNetX MNXR104070

31. ribonucleoside-triphosphate reductase (GTP) (RNTR2), EC 1.17.4.2
   GTP + Reduced thioredoxin => dGTP + H2O + Oxidized thioredoxin  (cytosol)
   Genes: HMPREF9220_RS03820
   KEGG R02020; MetaNetX MNXR104073

32. Thymidylate Synthase (TMDS), EC 2.1.1.45
   dUMP + 5,10-Methylenetetrahydrofolate => 7,8-Dihydrofolate + dTMP  (cytosol)
   Genes: HMPREF9220_RS03800
   KEGG R02101; MetaNetX MNXR104889

33. DTMP Kinase (DTMPK), EC 2.7.4.12, 2.7.4.13, 2.7.4.9
   ATP + dTMP => ADP + dTDP  (cytosol)
   Genes: HMPREF9220_RS01520
   Rhea 13520; KEGG R02094; MetaNetX MNXR97804

34. Nucleoside-Diphosphate Kinase (ATP:dTDP) (NDPK4), EC 2.7.4.6
   ATP + dTDP <=> ADP + dTTP  (cytosol)
   Genes: HMPREF9220_RS00835
   Rhea 27685; KEGG R02093; MetaNetX MNXR101937

35. UMP Kinase (UMPK), EC 2.7.4.14, 2.7.4.22, 2.7.4.4
   ATP + UMP <=> ADP + UDP  (cytosol)
   KEGG R00158; MetaNetX MNXR105118

36. ITPcytidine 5-phosphotransferase (CYTDK3), EC 2.7.4.14
   Cytidine + ITP(3-) => CMP + H+ + IDP(3-)  (cytosol)
   Genes: HMPREF9220_RS06585
   MetaNetX MNXR73711

37. Nucleoside-Diphosphate Kinase (ATP:IDP) (NDPK9), EC 2.7.4.6
   ATP + IDP(3-) <=> ADP + ITP(3-)  (cytosol)
   Genes: HMPREF9220_RS00835
   Rhea 30350; KEGG R00722; MetaNetX MNXR101941